One subsystem of AGORA2 Prevotella micans DSM 21469 JCM 16134, a genome-scale metabolic model of Prevotella micans DSM 21469 JCM 16134, version 2.01: 89 reactions and 12 genes.
Reactions are grouped by the subsystem they have in other AGORA2 strains.

- ATP + CoA + tetradecanoate (n-C14:0) => AMP + Diphosphate + Tetradecanoyl-CoA (n-C14:0CoA) in the cytoplasm. Fatty-Acid- Coenzyme A Ligase (Tetradecanoate) (EC 6.2.1.3), encoded by JCM16134_RS07200 or JCM16134_RS05105 or JCM16134_RS02175 or JCM16134_RS01120.
- ATP + CoA + Hexadecanoate (n-C16:0) => AMP + Palmitoyl-CoA (n-C16:0CoA) + Diphosphate in the cytoplasm. C160 Fatty Acid Activation (EC 6.2.1.3), encoded by JCM16134_RS01120 or JCM16134_RS02175 or JCM16134_RS05105 or JCM16134_RS07200.
- ATP + CoA + Hexadecenoate (n-C16:1) <=> AMP + Hexadecenoyl-CoA (n-C16:1CoA) + Diphosphate in the cytoplasm. Fatty-Acid- Coenzyme A Ligase (Hexadecenoate), encoded by JCM16134_RS01120 or JCM16134_RS02175 or JCM16134_RS07200 or JCM16134_RS05105.
- ATP + CoA + octadecanoate (n-C18:0) => AMP + Diphosphate + Stearoyl-CoA (n-C18:0CoA) in the cytoplasm. C180 Fatty Acid Activation (EC 6.2.1.3), encoded by JCM16134_RS07200 or JCM16134_RS05105 or JCM16134_RS02175 or JCM16134_RS01120.
- ATP + CoA + octadecenoate (n-C18:1) => AMP + Octadecenoyl-CoA (n-C18:1CoA) + Diphosphate in the cytoplasm. C181 Fatty Acid Activation (EC 6.2.1.3), encoded by JCM16134_RS05105 or JCM16134_RS07200 or JCM16134_RS02175 or JCM16134_RS01120.
- ATP + CoA + Fatty acid (Anteiso-C15:0) <=> fa4coa,Anteiso-C15:0 CoA Anteisopentadecanoyl-CoA + AMP + Diphosphate in the cytoplasm. fatty-acid--CoA ligase (ANTEISO15) (EC 6.2.1.3), encoded by JCM16134_RS05105 or JCM16134_RS07200 or JCM16134_RS02175 or JCM16134_RS01120.
- ATP + CoA + Fatty acid (Anteiso-C17:0) <=> fa12coa,Anteiso-C17:0 CoA Anteisoheptadecanoyl-CoA + AMP + Diphosphate in the cytoplasm. fatty-acid--CoA ligase (ANTEISO17) (EC 6.2.1.3), encoded by JCM16134_RS05105 or JCM16134_RS07200 or JCM16134_RS01120 or JCM16134_RS02175.
- ATP + CoA + Fatty acid (Iso-C14:0) <=> AMP + fa1coa,Iso-C14:0 CoA Isotetradecanoyl-CoA + Diphosphate in the cytoplasm. fatty-acid--CoA ligase (ISO14) (EC 6.2.1.3), encoded by JCM16134_RS05105 or JCM16134_RS07200 or JCM16134_RS01120 or JCM16134_RS02175.
- ATP + CoA + Fatty acid (Iso-C15:0) <=> AMP + fa3coa,Iso-C15:0 CoA Isopentadecanoyl-CoA + Diphosphate in the cytoplasm. fatty-acid--CoA ligase (ISO15) (EC 6.2.1.3), encoded by JCM16134_RS01120 or JCM16134_RS02175 or JCM16134_RS05105 or JCM16134_RS07200.
- ATP + CoA + Fatty acid (iso-C16:0) <=> AMP + fa6coa,Iso-C16:0 CoA Isohexadecanoyl-CoA + Diphosphate in the cytoplasm. fatty-acid--CoA ligase (ISO16) (EC 6.2.1.3), encoded by JCM16134_RS05105 or JCM16134_RS07200 or JCM16134_RS01120 or JCM16134_RS02175.
- ATP + CoA + Fatty acid (Iso-C17:0) <=> AMP + fa11coa, Iso-C17:0 CoA Isoheptadecanoyl-CoA + Diphosphate in the cytoplasm. fatty-acid--CoA ligase (ISO17) (EC 6.2.1.3), encoded by JCM16134_RS05105 or JCM16134_RS07200 or JCM16134_RS01120 or JCM16134_RS02175.
- 10-methyl-3-hydroxy-dodecanoyl-ACP => 10-methyl-trans-dodec-2-enoyl-ACP + H2O in the cytoplasm. 10-methyl-3-hydroxy-dodecanoyl-ACP hydro-lyase (EC 4.2.1.59), no gene assigned.
- 10-methyl-trans-dodec-2-enoyl-ACP + H+ + NADPH => 10-methyl-dodecanoyl-ACP + NADP+ in the cytoplasm. 10mtddec2eACP[c][e]:nad[c]P+ oxidoreductase (A-specific) (EC 1.3.1.10), no gene assigned.
- 10-methyl-dodecanoyl-ACP + H+ + Malonyl-[acyl-carrier protein] => 12-methyl-3-oxo-tetra-decanoyl-ACP + acyl carrier protein + CO2 in the cytoplasm. 10-methyl-dodecanoyl-ACPmalonyl-[acyl-carrier-protein] C-acyltransferase (decarboxylating) (EC 2.3.1.41), encoded by JCM16134_RS02505 and (JCM16134_RS02720 or JCM16134_RS01740 or JCM16134_RS01730).
- 12-methyl-3-oxo-tetra-decanoyl-ACP + H+ + NADPH <=> 12-methyl-3-hydroxy-tetra-decanoyl-ACP + NADP+ in the cytoplasm. 12-methyl-3-oxo-tetra-decanoyl-ACPNADP+ oxidoreductase (EC 1.1.1.100), encoded by JCM16134_RS07120 or JCM16134_RS01685 or JCM16134_RS05100.
- 12-methyl-3-hydroxy-tetra-decanoyl-ACP => 12-methyl-trans-tetra-dec-2-enoyl-ACP + H2O in the cytoplasm. 12-methyl-3-hydroxy-tetra-decanoyl-ACP hydro-lyase (EC 4.2.1.59), no gene assigned.
- 12-methyl-trans-tetra-dec-2-enoyl-ACP + H+ + NADPH => 12-methyl-tetra-decanoyl-ACP + NADP+ in the cytoplasm. 12mtmrs2eACP[c][e]:nad[c]P+ oxidoreductase (A-specific) (EC 1.3.1.10), no gene assigned.
- 12-methyl-tetra-decanoyl-ACP + H+ + Malonyl-[acyl-carrier protein] => 14-methyl-3-oxo-hexa-decanoyl-ACP + acyl carrier protein + CO2 in the cytoplasm. 12-methyl-tetra-decanoyl-ACPmalonyl-[acyl-carrier-protein] C-acyltransferase (decarboxylating) (EC 2.3.1.41), encoded by (JCM16134_RS01740 or JCM16134_RS02720 or JCM16134_RS01730) and JCM16134_RS02505.
- 14-methyl-3-oxo-hexa-decanoyl-ACP + H+ + NADPH <=> 14-methyl-3-hydroxy-hexa-decanoyl-ACP + NADP+ in the cytoplasm. 14-methyl-3-oxo-hexa-decanoyl-ACPNADP+ oxidoreductase (EC 1.1.1.100), encoded by JCM16134_RS07120 or JCM16134_RS01685 or JCM16134_RS05100.
- 14-methyl-3-hydroxy-hexa-decanoyl-ACP => 14-methyl-trans-hexa-dec-2-enoyl-ACP + H2O in the cytoplasm. 14-methyl-3-hydroxy-hexa-decanoyl-ACP hydro-lyase (EC 4.2.1.59), no gene assigned.
- 14-methyl-trans-hexa-dec-2-enoyl-ACP + H+ + NADPH => 14-methyl-hexa-decanoyl-ACP + NADP+ in the cytoplasm. 14mtpalm2eACP[c][e]:nad[c]P+ oxidoreductase (A-specific) (EC 1.3.1.10), no gene assigned.
- acyl carrier protein + ATP + laurate => AMP + Dodecanoyl-ACP (n-C12:0ACP) + Diphosphate in the cytoplasm. acyl-[acyl-carrier-protein] synthetase  (n-C12:0) (EC 6.2.1.20), no gene assigned.
- Dodecanoyl-ACP (n-C12:0ACP) + H+ + Malonyl-[acyl-carrier protein] => 3-Oxotetradecanoyl-[acyl-carrier protein] + acyl carrier protein + CO2 in the cytoplasm. 3-oxoacyl-[acyl-carrier-protein] synthase (n-C14:0) (EC 2.3.1.41), encoded by (JCM16134_RS02505 and (JCM16134_RS02720 or JCM16134_RS01740 or JCM16134_RS01730)) or JCM16134_RS01690.
- 3-Oxotetradecanoyl-[acyl-carrier protein] + H+ + NADPH <=> (R)-3-Hydroxytetradecanoyl-[acyl-carrier protein] + NADP+ in the cytoplasm. 3-oxoacyl-[acyl-carrier-protein] reductase (n-C14:0) (EC 1.1.1.100), encoded by JCM16134_RS05100 or JCM16134_RS07120 or JCM16134_RS01685.
- 7 acyl carrier protein + 7 CO2 + 8 H2O + 16 NADP+ + Octadecanoyl-ACP (n-C18:0ACP) => Acetoacetyl-ACP + 23 H+ + 7 Malonyl-[acyl-carrier protein] + 16 NADPH in the cytoplasm. Fatty acid biosynthesis (n-C18:0), reversed, no gene assigned.
- Acetoacetyl-ACP + H+ + NADPH <=> (3R)-3-Hydroxyacyl-[acyl-carrier protein] + NADP+ in the cytoplasm. 3-oxoacyl-[acyl-carrier-protein] reductase (n-C4:0) (EC 1.1.1.100), encoded by JCM16134_RS07120 or JCM16134_RS01685 or JCM16134_RS05100.
- H+ + Malonyl-[acyl-carrier protein] + Octanoyl-ACP (n-C8:0ACP) => 3-Oxodecanoyl-[acyl-carrier protein] + acyl carrier protein + CO2 in the cytoplasm. 3-oxoacyl-[acyl-carrier-protein] synthase (n-C10:0) (EC 2.3.1.41), encoded by ((JCM16134_RS01730 or JCM16134_RS01740 or JCM16134_RS02720) and JCM16134_RS02505) or JCM16134_RS01690.
- 3-Oxodecanoyl-[acyl-carrier protein] + H+ + NADPH <=> (R)-3-Hydroxydecanoyl-[acyl-carrier protein] + NADP+ in the cytoplasm. 3-oxoacyl-[acyl-carrier-protein] reductase (n-C10:0) (EC 1.1.1.100), encoded by JCM16134_RS07120 or JCM16134_RS01685 or JCM16134_RS05100.
- 10-methyl-undecanoyl-ACP + H+ + Malonyl-[acyl-carrier protein] => 12-methyl-3-oxo-tridecanoyl-ACP + acyl carrier protein + CO2 in the cytoplasm. 10-methyl-undecanoyl-ACPmalonyl-[acyl-carrier-protein] C-acyltransferase (decarboxylating) (EC 2.3.1.41), encoded by JCM16134_RS02505 and (JCM16134_RS01740 or JCM16134_RS02720 or JCM16134_RS01730).
- 12-methyl-3-oxo-tridecanoyl-ACP + H+ + NADPH <=> 12-methyl-3-hydroxy-tridecanoyl-ACP + NADP+ in the cytoplasm. 12-methyl-3-oxo-tridecanoyl-ACPNADP+ oxidoreductase (EC 1.1.1.100), encoded by JCM16134_RS05100 or JCM16134_RS07120 or JCM16134_RS01685.
- 11-methyl-dodecanoyl-ACP + H+ + Malonyl-[acyl-carrier protein] => 13-methyl-3-oxo-tetra-decanoyl-ACP + acyl carrier protein + CO2 in the cytoplasm. 11-methyl-dodecanoyl-ACPmalonyl-[acyl-carrier-protein] C-acyltransferase (decarboxylating) (EC 2.3.1.41), encoded by JCM16134_RS02505 and (JCM16134_RS01730 or JCM16134_RS02720 or JCM16134_RS01740).
- 13-methyl-3-oxo-tetra-decanoyl-ACP + H+ + NADPH <=> 13-methyl-3-hydroxy-tetra-decanoyl-ACP + NADP+ in the cytoplasm. 13-methyl-3-oxo-tetra-decanoyl-ACPNADP+ oxidoreductase (EC 1.1.1.100), encoded by JCM16134_RS05100 or JCM16134_RS01685 or JCM16134_RS07120.
- 13-methyl-3-hydroxy-tetra-decanoyl-ACP => 13-methyl-trans-tetra-dec-2-enoyl-ACP + H2O in the cytoplasm. 13-methyl-3-hydroxy-tetra-decanoyl-ACP hydro-lyase (EC 4.2.1.59), no gene assigned.
- 13-methyl-trans-tetra-dec-2-enoyl-ACP + H+ + NADPH => 13-methyl-tetra-decanoyl-ACP + NADP+ in the cytoplasm. 13mtmrs2eACP[c][e]:nad[c]P+ oxidoreductase (A-specific) (EC 1.3.1.10), no gene assigned.
- 13-methyl-tetra-decanoyl-ACP + H+ + Malonyl-[acyl-carrier protein] => 15-methyl-3-oxo-hexa-decanoyl-ACP + acyl carrier protein + CO2 in the cytoplasm. 13-methyl-tetra-decanoyl-ACPmalonyl-[acyl-carrier-protein] C-acyltransferase (decarboxylating) (EC 2.3.1.41), encoded by (JCM16134_RS01730 or JCM16134_RS01740 or JCM16134_RS02720) and JCM16134_RS02505.
- 15-methyl-3-oxo-hexa-decanoyl-ACP + H+ + NADPH <=> 15-methyl-3-hydroxy-hexa-decanoyl-ACP + NADP+ in the cytoplasm. 15-methyl-3-oxo-hexa-decanoyl-ACPNADP+ oxidoreductase (EC 1.1.1.100), encoded by JCM16134_RS05100 or JCM16134_RS01685 or JCM16134_RS07120.
- 15-methyl-3-hydroxy-hexa-decanoyl-ACP => 15-methyl-trans-hexa-dec-2-enoyl-ACP + H2O in the cytoplasm. 15-methyl-3-hydroxy-hexa-decanoyl-ACP hydro-lyase (EC 4.2.1.59), no gene assigned.
- 15-methyl-trans-hexa-dec-2-enoyl-ACP + H+ + NADPH => 15-methyl-hexa-decanoyl-ACP + NADP+ in the cytoplasm. 15mtpalm2eACP[c][e]:nad[c]P+ oxidoreductase (A-specific) (EC 1.3.1.10), no gene assigned.
- Decanoyl-ACP (n-C10:0ACP) + H+ + Malonyl-[acyl-carrier protein] => 3-Oxododecanoyl-[acyl-carrier protein] + acyl carrier protein + CO2 in the cytoplasm. 3-oxoacyl-[acyl-carrier-protein] synthase (n-C12:0) (EC 2.3.1.41), encoded by ((JCM16134_RS01740 or JCM16134_RS02720 or JCM16134_RS01730) and JCM16134_RS02505) or JCM16134_RS01690.
- 3-Oxododecanoyl-[acyl-carrier protein] + H+ + NADPH <=> (R)-3-Hydroxydodecanoyl-[acyl-carrier protein] + NADP+ in the cytoplasm. 3-oxoacyl-[acyl-carrier-protein] reductase (n-C12:0) (EC 1.1.1.100), encoded by JCM16134_RS07120 or JCM16134_RS01685 or JCM16134_RS05100.
- 12-methyl-tridecanoyl-ACP + H+ + Malonyl-[acyl-carrier protein] => 14-methyl-3-oxo-pentadecanoyl-ACP + acyl carrier protein + CO2 in the cytoplasm. 12-methyl-tridecanoyl-ACPmalonyl-[acyl-carrier-protein] C-acyltransferase (decarboxylating) (EC 2.3.1.41), encoded by JCM16134_RS02505 and (JCM16134_RS02720 or JCM16134_RS01740 or JCM16134_RS01730).
- 14-methyl-3-oxo-pentadecanoyl-ACP + H+ + NADPH <=> 14-methyl-3-hydroxy-pentadecanoyl-ACP + NADP+ in the cytoplasm. 14-methyl-3-oxo-pentadecanoyl-ACPNADP+ oxidoreductase (EC 1.1.1.100), encoded by JCM16134_RS05100 or JCM16134_RS01685 or JCM16134_RS07120.
- H+ + Malonyl-[acyl-carrier protein] + Myristoyl-ACP (n-C14:0ACP) => 3-Oxohexadecanoyl-[acyl-carrier protein] + acyl carrier protein + CO2 in the cytoplasm. 3-oxoacyl-[acyl-carrier-protein] synthase (n-C16:0) (EC 2.3.1.41), encoded by ((JCM16134_RS01730 or JCM16134_RS01740 or JCM16134_RS02720) and JCM16134_RS02505) or JCM16134_RS01690.
- 3-Oxohexadecanoyl-[acyl-carrier protein] + H+ + NADPH <=> R-3-hydroxypalmitoyl-[acyl-carrier protein] + NADP+ in the cytoplasm. 3-oxoacyl-[acyl-carrier-protein] reductase (n-C16:0) (EC 1.1.1.100), encoded by JCM16134_RS05100 or JCM16134_RS07120 or JCM16134_RS01685.
- H+ + Malonyl-[acyl-carrier protein] + Palmitoyl-ACP (n-C16:0ACP) => 3-Oxooctadecanoyl-[acyl-carrier protein] + acyl carrier protein + CO2 in the cytoplasm. 3-oxoacyl-[acyl-carrier-protein] synthase (n-C18:0) (EC 2.3.1.41), encoded by (JCM16134_RS02720 or JCM16134_RS01740 or JCM16134_RS01730) and JCM16134_RS02505.
- 3-Oxooctadecanoyl-[acyl-carrier protein] + H+ + NADPH <=> (R)-3-Hydroxyoctadecanoyl-[acyl-carrier protein] + NADP+ in the cytoplasm. 3-oxoacyl-[acyl-carrier-protein] reductase (n-C18:0) (EC 1.1.1.100), encoded by JCM16134_RS01685 or JCM16134_RS07120 or JCM16134_RS05100.
- 2-methylpropionyl-ACP,isobutyryl-ACP + H+ + Malonyl-[acyl-carrier protein] => 4-methyl-3-oxo-pentanoyl-ACP + acyl carrier protein + CO2 in the cytoplasm. 2-methylpropionyl-ACPmalonyl-[acyl-carrier-protein] C-acyltransferase (decarboxylating) (EC 2.3.1.41), encoded by (JCM16134_RS02720 or JCM16134_RS01740 or JCM16134_RS01730) and JCM16134_RS02505.
- 4-methyl-3-oxo-pentanoyl-ACP + H+ + NADPH <=> 4-methyl-3-hydroxy-pentanoyl-ACP + NADP+ in the cytoplasm. 4-methyl-3-oxo-pentanoyl-ACPNADP+ oxidoreductase (EC 1.1.1.100), encoded by JCM16134_RS05100 or JCM16134_RS01685 or JCM16134_RS07120.
- 3-methylbutanoyl-ACP,isovaleryl-ACP + H+ + Malonyl-[acyl-carrier protein] => 5-methyl-3-oxo-hexanoyl-ACP + acyl carrier protein + CO2 in the cytoplasm. 3-methylbutanoyl-ACPmalonyl-[acyl-carrier-protein] C-acyltransferase (decarboxylating) (EC 2.3.1.41), encoded by JCM16134_RS02505 and (JCM16134_RS01730 or JCM16134_RS02720 or JCM16134_RS01740).
- 5-methyl-3-oxo-hexanoyl-ACP + H+ + NADPH <=> 5-methyl-3-hydroxy-hexanoyl-ACP + NADP+ in the cytoplasm. 5-methyl-3-oxo-hexanoyl-ACPNADP+ oxidoreductase (EC 1.1.1.100), encoded by JCM16134_RS05100 or JCM16134_RS01685 or JCM16134_RS07120.
- 5-methyl-3-hydroxy-hexanoyl-ACP => 5-methyl-trans-hex-2-enoyl-ACP + H2O in the cytoplasm. 5-methyl-3-hydroxy-hexanoyl-ACP hydro-lyase (EC 4.2.1.59), no gene assigned.
- 5-methyl-trans-hex-2-enoyl-ACP + H+ + NADPH => 5-methyl-hexanoyl-ACP + NADP+ in the cytoplasm. 5mthex2eACP[c][e]:nad[c]P+ oxidoreductase (A-specific) (EC 1.3.1.10), no gene assigned.
- 5-methyl-hexanoyl-ACP + H+ + Malonyl-[acyl-carrier protein] => 7-methyl-3-oxo-octanoyl-ACP + acyl carrier protein + CO2 in the cytoplasm. 5-methyl-hexanoyl-ACPmalonyl-[acyl-carrier-protein] C-acyltransferase (decarboxylating) (EC 2.3.1.41), encoded by (JCM16134_RS01730 or JCM16134_RS01740 or JCM16134_RS02720) and JCM16134_RS02505.
- 7-methyl-3-oxo-octanoyl-ACP + H+ + NADPH <=> 7-methyl-3-hydroxy-octanoyl-ACP + NADP+ in the cytoplasm. 7-methyl-3-oxo-octanoyl-ACPNADP+ oxidoreductase (EC 1.1.1.100), encoded by JCM16134_RS05100 or JCM16134_RS01685 or JCM16134_RS07120.
- 7-methyl-3-hydroxy-octanoyl-ACP => 7-methyl-trans-oct-2-enoyl-ACP + H2O in the cytoplasm. 7-methyl-3-hydroxy-octanoyl-ACP hydro-lyase (EC 4.2.1.59), no gene assigned.
- 7-methyl-trans-oct-2-enoyl-ACP + H+ + NADPH => 7-methyl-octanoyl-ACP + NADP+ in the cytoplasm. 7mtoct2eACP[c][e]:nad[c]P+ oxidoreductase (A-specific) (EC 1.3.1.10), no gene assigned.
- 7-methyl-octanoyl-ACP + H+ + Malonyl-[acyl-carrier protein] => 9-methyl-3-oxo-decanoyl-ACP + acyl carrier protein + CO2 in the cytoplasm. 7-methyl-octanoyl-ACPmalonyl-[acyl-carrier-protein] C-acyltransferase (decarboxylating) (EC 2.3.1.41), encoded by (JCM16134_RS02720 or JCM16134_RS01740 or JCM16134_RS01730) and JCM16134_RS02505.
- 9-methyl-3-oxo-decanoyl-ACP + H+ + NADPH <=> 9-methyl-3-hydroxy-decanoyl-ACP + NADP+ in the cytoplasm. 9-methyl-3-oxo-decanoyl-ACPNADP+ oxidoreductase (EC 1.1.1.100), encoded by JCM16134_RS05100 or JCM16134_RS07120 or JCM16134_RS01685.
- 9-methyl-3-hydroxy-decanoyl-ACP => 9-methyl-trans-dec-2-enoyl-ACP + H2O in the cytoplasm. 9-methyl-3-hydroxy-decanoyl-ACP hydro-lyase (EC 4.2.1.59), no gene assigned.
- 9-methyl-trans-dec-2-enoyl-ACP + H+ + NADPH => 9-methyl-decanoyl-ACP + NADP+ in the cytoplasm. 9mtdec2eACP[c][e]:nad[c]P+ oxidoreductase (A-specific (EC 1.3.1.10), no gene assigned.
- 9-methyl-decanoyl-ACP + H+ + Malonyl-[acyl-carrier protein] => 11-methyl-3-oxo-dodecanoyl-ACP + acyl carrier protein + CO2 in the cytoplasm. 9-methyl-decanoyl-ACPmalonyl-[acyl-carrier-protein] C-acyltransferase (decarboxylating) (EC 2.3.1.41), encoded by (JCM16134_RS01740 or JCM16134_RS02720 or JCM16134_RS01730) and JCM16134_RS02505.
- 11-methyl-3-oxo-dodecanoyl-ACP + H+ + NADPH <=> 11-methyl-3-hydroxy-dodecanoyl-ACP + NADP+ in the cytoplasm. 11-methyl-3-oxo-dodecanoyl-ACPNADP+ oxidoreductase (EC 1.1.1.100), encoded by JCM16134_RS05100 or JCM16134_RS07120 or JCM16134_RS01685.
- 11-methyl-3-hydroxy-dodecanoyl-ACP => 11-methyl-trans-dodec-2-enoyl-ACP + H2O in the cytoplasm. 11-methyl-3-hydroxy-dodecanoyl-ACP hydro-lyase (EC 4.2.1.59), no gene assigned.
- 11-methyl-trans-dodec-2-enoyl-ACP + H+ + NADPH => 11-methyl-dodecanoyl-ACP + NADP+ in the cytoplasm. 11mtddec2eACP[c][e]:nad[c]P+ oxidoreductase (A-specific) (EC 1.3.1.10), no gene assigned.
- 2-methylbutanoyl-ACP,2-methylbutyryl-ACP + H+ + Malonyl-[acyl-carrier protein] => 4-methyl-3-oxo-hexanoyl-ACP + acyl carrier protein + CO2 in the cytoplasm. 4-methyl-3-oxo-hexanoyl-ACPmalonyl-[acyl-carrier-protein] C-acyltransferase (decarboxylating) (EC 2.3.1.41), encoded by (JCM16134_RS01730 or JCM16134_RS01740 or JCM16134_RS02720) and JCM16134_RS02505.
- 4-methyl-3-oxo-hexanoyl-ACP + H+ + NADPH <=> 4-methyl-3-hydroxy-hexanoyl-ACP + NADP+ in the cytoplasm. 4-methyl-3-oxo-hexanoyl-ACPNADP+ oxidoreductase (EC 1.1.1.100), encoded by JCM16134_RS07120 or JCM16134_RS01685 or JCM16134_RS05100.
- 4-methyl-3-hydroxy-hexanoyl-ACP => 4-methyl-trans-hex-2-enoyl-ACP + H2O in the cytoplasm. 4-methyl-3-hydroxy-hexanoyl-ACP hydro-lyase (EC 4.2.1.59), no gene assigned.
- 4-methyl-trans-hex-2-enoyl-ACP + H+ + NADPH => 4-methyl-hexanoyl-ACP + NADP+ in the cytoplasm. 4mthex2eACP[c][e]:nad[c]P+ oxidoreductase (A-specific) (EC 1.3.1.10), no gene assigned.
- 4-methyl-hexanoyl-ACP + H+ + Malonyl-[acyl-carrier protein] => 6-methyl-3-oxo-octanoyl-ACP + acyl carrier protein + CO2 in the cytoplasm. 4-methyl-hexanoyl-ACPmalonyl-[acyl-carrier-protein] C-acyltransferase (decarboxylating) (EC 2.3.1.41), encoded by (JCM16134_RS01740 or JCM16134_RS02720 or JCM16134_RS01730) and JCM16134_RS02505.
- 6-methyl-3-oxo-octanoyl-ACP + H+ + NADPH <=> 6-methyl-3-hydroxy-octanoyl-ACP + NADP+ in the cytoplasm. 6-methyl-3-oxo-octanoyl-ACPNADP+ oxidoreductase (EC 1.1.1.100), encoded by JCM16134_RS05100 or JCM16134_RS01685 or JCM16134_RS07120.
- 6-methyl-3-hydroxy-octanoyl-ACP => 6-methyl-trans-oct-2-enoyl-ACP + H2O in the cytoplasm. 6-methyl-3-hydroxy-octanoyl-ACP hydro-lyase (EC 4.2.1.59), no gene assigned.
- 6-methyl-trans-oct-2-enoyl-ACP + H+ + NADPH => 6-methyl-octanoyl-ACP + NADP+ in the cytoplasm. 6mtoct2eACP[c][e]:nad[c]P+ oxidoreductase (A-specific) (EC 1.3.1.10), no gene assigned.
- 6-methyl-octanoyl-ACP + H+ + Malonyl-[acyl-carrier protein] => 8-methyl-3-oxo-decanoyl-ACP + acyl carrier protein + CO2 in the cytoplasm. 6-methyl-octanoyl-ACPmalonyl-[acyl-carrier-protein] C-acyltransferase (decarboxylating) (EC 2.3.1.41), encoded by (JCM16134_RS01730 or JCM16134_RS02720 or JCM16134_RS01740) and JCM16134_RS02505.
- 8-methyl-3-oxo-decanoyl-ACP + H+ + NADPH <=> 8-methyl-3-hydroxy-decanoyl-ACP + NADP+ in the cytoplasm. 8-methyl-3-oxo-decanoyl-ACPNADP+ oxidoreductase (EC 1.1.1.100), encoded by JCM16134_RS05100 or JCM16134_RS01685 or JCM16134_RS07120.
- 8-methyl-3-hydroxy-decanoyl-ACP => 8-methyl-trans-dec-2-enoyl-ACP + H2O in the cytoplasm. 8-methyl-3-hydroxy-decanoyl-ACP hydro-lyase (EC 4.2.1.59), no gene assigned.
- 8-methyl-trans-dec-2-enoyl-ACP + H+ + NADPH => 8-methyl-decanoyl-ACP + NADP+ in the cytoplasm. 8mtdec2eACP[c][e]:nad[c]P+ oxidoreductase (A-specific) (EC 1.3.1.10), no gene assigned.
- 8-methyl-decanoyl-ACP + H+ + Malonyl-[acyl-carrier protein] => 10-methyl-3-oxo-dodecanoyl-ACP + acyl carrier protein + CO2 in the cytoplasm. 8-methyl-decanoyl-ACPmalonyl-[acyl-carrier-protein] C-acyltransferase (decarboxylating) (EC 2.3.1.41), encoded by JCM16134_RS02505 and (JCM16134_RS01730 or JCM16134_RS01740 or JCM16134_RS02720).
- 10-methyl-3-oxo-dodecanoyl-ACP + H+ + NADPH <=> 10-methyl-3-hydroxy-dodecanoyl-ACP + NADP+ in the cytoplasm. 10-methyl-3-oxo-dodecanoyl-ACPNADP+ oxidoreductase (EC 1.1.1.100), encoded by JCM16134_RS05100 or JCM16134_RS01685 or JCM16134_RS07120.
- 4-methyl-pentanoyl-ACP + H+ + Malonyl-[acyl-carrier protein] => 6-methyl-3-oxo-heptanoyl-ACP + acyl carrier protein + CO2 in the cytoplasm. 4-methyl-pentanoyl-ACPmalonyl-[acyl-carrier-protein] C-acyltransferase (decarboxylating) (EC 2.3.1.41), encoded by (JCM16134_RS01730 or JCM16134_RS01740 or JCM16134_RS02720) and JCM16134_RS02505.
- 6-methyl-3-oxo-heptanoyl-ACP + H+ + NADPH <=> 6-methyl-3-hydroxy-heptanoyl-ACP + NADP+ in the cytoplasm. 6-methyl-3-oxo-heptanoyl-ACPNADP+ oxidoreductase (EC 1.1.1.100), encoded by JCM16134_RS05100 or JCM16134_RS07120 or JCM16134_RS01685.
- Butyryl-ACP (n-C4:0ACP) + H+ + Malonyl-[acyl-carrier protein] => 3-Oxohexanoyl-[acyl-carrier protein] + acyl carrier protein + CO2 in the cytoplasm. 3-oxoacyl-[acyl-carrier-protein] synthase (n-C6:0) (EC 2.3.1.41), encoded by (JCM16134_RS02505 and (JCM16134_RS02720 or JCM16134_RS01740 or JCM16134_RS01730)) or JCM16134_RS01690.
- 3-Oxohexanoyl-[acyl-carrier protein] + H+ + NADPH <=> (R)-3-Hydroxyhexanoyl-[acyl-carrier protein] + NADP+ in the cytoplasm. 3-oxoacyl-[acyl-carrier-protein] reductase (n-C6:0) (EC 1.1.1.100), encoded by JCM16134_RS01685 or JCM16134_RS07120 or JCM16134_RS05100.
- 6-methyl-heptanoyl-ACP + H+ + Malonyl-[acyl-carrier protein] => 8-methyl-3-oxo-nonanoyl-ACP + acyl carrier protein + CO2 in the cytoplasm. 6-methyl-heptanoyl-ACPmalonyl-[acyl-carrier-protein] C-acyltransferase (decarboxylating) (EC 2.3.1.41), encoded by JCM16134_RS02505 and (JCM16134_RS02720 or JCM16134_RS01740 or JCM16134_RS01730).
- 8-methyl-3-oxo-nonanoyl-ACP + H+ + NADPH <=> 8-methyl-3-hydroxy-nonanoyl-ACP + NADP+ in the cytoplasm. 8-methyl-3-oxo-nonanoyl-ACPNADP+ oxidoreductase (EC 1.1.1.100), encoded by JCM16134_RS07120 or JCM16134_RS01685 or JCM16134_RS05100.
- H+ + Hexanoyl-ACP (n-C6:0ACP) + Malonyl-[acyl-carrier protein] => 3-Oxooctanoyl-[acyl-carrier protein] + acyl carrier protein + CO2 in the cytoplasm. 3-oxoacyl-[acyl-carrier-protein] synthase (n-C8:0) (EC 2.3.1.41), encoded by (JCM16134_RS02505 and (JCM16134_RS02720 or JCM16134_RS01740 or JCM16134_RS01730)) or JCM16134_RS01690.
- 3-Oxooctanoyl-[acyl-carrier protein] + H+ + NADPH <=> (R)-3-Hydroxyoctanoyl-[acyl-carrier protein] + NADP+ in the cytoplasm. 3-oxoacyl-[acyl-carrier-protein] reductase (n-C8:0) (EC 1.1.1.100), encoded by JCM16134_RS05100 or JCM16134_RS07120 or JCM16134_RS01685.
- 8-methyl-nonanoyl-ACP + H+ + Malonyl-[acyl-carrier protein] => 10-methyl-3-oxo-undecanoyl-ACP + acyl carrier protein + CO2 in the cytoplasm. 8-methyl-nonanoyl-ACPmalonyl-[acyl-carrier-protein] C-acyltransferase (decarboxylating) (EC 2.3.1.41), encoded by JCM16134_RS02505 and (JCM16134_RS01740 or JCM16134_RS02720 or JCM16134_RS01730).
- 10-methyl-3-oxo-undecanoyl-ACP + H+ + NADPH <=> 10-methyl-3-hydroxy-undecanoyl-ACP + NADP+ in the cytoplasm. 10-methyl-3-oxo-undecanoyl-ACPNADP+ oxidoreductase (EC 1.1.1.100), encoded by JCM16134_RS07120 or JCM16134_RS01685 or JCM16134_RS05100.
- Acetyl-ACP + H+ + Malonyl-[acyl-carrier protein] => acyl carrier protein + Acetoacetyl-ACP + CO2 in the cytoplasm. beta-ketoacyl-ACP synthase (EC 2.3.1.41), encoded by (JCM16134_RS02505 and (JCM16134_RS01730 or JCM16134_RS01740 or JCM16134_RS02720)) or JCM16134_RS01690.

Genes: JCM16134_RS07120, JCM16134_RS01685, JCM16134_RS05100, JCM16134_RS01730, JCM16134_RS01740, JCM16134_RS02720, JCM16134_RS02505, JCM16134_RS01690, JCM16134_RS07200, JCM16134_RS05105, JCM16134_RS02175, JCM16134_RS01120

Subsystem: Fatty acid synthesis